One subsystem of AGORA2 Bacteroides pyogenes JCM 6292, a genome-scale metabolic model of Bacteroides pyogenes JCM 6292, version 2.01: 3 reactions.

1. cholesterol diffusion extracellular to periplasm
   cholesterol [extracellular space] <-> cholesterol [periplasm]

2. Orotate diffusion extracellular to periplasm
   Orotate [extracellular space] <-> Orotate [periplasm]

3. Pyridoxal 5-phosphate diffusion extracellular to periplasm
   Pyridoxal 5-phosphate [extracellular space] <-> Pyridoxal 5-phosphate [periplasm]

Subsystem: Transport, extracellular